AGORA 1.03 Veillonella sp. 3_1_44: Nucleotide salvage pathway
Organism: Veillonella sp. 3_1_44
4 reactions and 4 genes.

1. Adenine Phosphoribosyltransferase, EC 2.4.2.7, 2.4.2.8
   Adenine + 5-Phospho-alpha-D-ribose 1-diphosphate => AMP + Diphosphate  (cytosol)
   Genes: 457416.3.peg.6

2. Guanine Phosphoribosyltransferase, EC 2.4.2.22, 2.4.2.7, 2.4.2.8
   Guanine + 5-Phospho-alpha-D-ribose 1-diphosphate => GMP + Diphosphate  (cytosol)
   Genes: 457416.3.peg.1837

3. Hypoxanthine Phosphoribosyltransferase (Hypoxanthine), EC 2.4.2.8
   Hypoxanthine + 5-Phospho-alpha-D-ribose 1-diphosphate => IMP + Diphosphate  (cytosol)
   Genes: 457416.3.peg.1837

4. uracil phosphoribosyltransferase, EC 2.4.2.9
   5-Phospho-alpha-D-ribose 1-diphosphate + uracil => Diphosphate + UMP  (cytosol)
   Genes: (457416.3.peg.480 and 457416.3.peg.628) or 457416.3.peg.628

Genes: 457416.3.peg.6, 457416.3.peg.1837, 457416.3.peg.480, 457416.3.peg.628